Pantoea.dispersa_9_model (LanCong07/maize): Transport, Inner Membrane
Organism: Pantoea dispersa
81 reactions and 20 genes.
The model file names no subsystems; reactions are grouped by the subsystem or pathway that their identifiers have in BiGG, VMH, KEGG or MetaCyc, so a group may be only a fragment of its pathway.

reaction | equation | compartment | EC | gene rule | PMID
2-Acyl-sn-glycero-3-phosphatidate (n-C14:1) transporter via facilitated diffusion (periplasm) | 2-tetradec-7-enoyl-sn-glycerol 3-phosphate [periplasm] => 2-tetradec-7-enoyl-sn-glycerol 3-phosphate [cytosol] | several | - | - | -
2-Acyl-sn-glycero-3-phosphatidate (n-C16:1) transporter via facilitated diffusion (periplasm) | 2-hexadec-9-enoyl-sn-glycerol 3-phosphate [periplasm] => 2-hexadec-9-enoyl-sn-glycerol 3-phosphate [cytosol] | several | - | - | -
2-Acyl-sn-glycero-3-phosphoethanolamine (n-C12:0) transporter via facilitated diffusion (periplasm) | 2-Acyl-sn-glycero-3-phosphoethanolamine (n-C12:0) [periplasm] => 2-Acyl-sn-glycero-3-phosphoethanolamine (n-C12:0) [cytosol] | several | - | - | -
2-Acyl-sn-glycero-3-phosphoethanolamine (n-C14:1) transporter via facilitated diffusion (periplasm) | 2-Acyl-sn-glycero-3-phosphoethanolamine (n-C14:1) [periplasm] => 2-Acyl-sn-glycero-3-phosphoethanolamine (n-C14:1) [cytosol] | several | - | - | -
2-Acyl-sn-glycero-3-phosphoethanolamine (n-C16:1) transporter via facilitated diffusion (periplasm) | 2-Acyl-sn-glycero-3-phosphoethanolamine (n-C16:1) [periplasm] => 2-Acyl-sn-glycero-3-phosphoethanolamine (n-C16:1) [cytosol] | several | - | - | -
2-Acyl-sn-glycero-3-phosphoethanolamine (n-C18:0) transporter via facilitated diffusion (periplasm) | 2-Acyl-sn-glycero-3-phosphoethanolamine (n-C18:0) [periplasm] => 2-Acyl-sn-glycero-3-phosphoethanolamine (n-C18:0) [cytosol] | several | - | - | -
2-Acyl-sn-glycero-3-phosphoglycerol (n-C12:0) transporter via facilitated diffusion (periplasm) | 2-Acyl-sn-glycero-3-phosphoglycerol (n-C12:0) [periplasm] => 2-Acyl-sn-glycero-3-phosphoglycerol (n-C12:0) [cytosol] | several | - | - | -
2-Acyl-sn-glycero-3-phosphoglycerol (n-C14:1) transporter via facilitated diffusion (periplasm) | 2-Acyl-sn-glycero-3-phosphoglycerol (n-C14:1) [periplasm] => 2-Acyl-sn-glycero-3-phosphoglycerol (n-C14:1) [cytosol] | several | - | - | -
2-Acyl-sn-glycero-3-phosphoglycerol (n-C16:1) transporter via facilitated diffusion (periplasm) | 2-Acyl-sn-glycero-3-phosphoglycerol (n-C16:1) [periplasm] => 2-Acyl-sn-glycero-3-phosphoglycerol (n-C16:1) [cytosol] | several | - | - | -
2-Acyl-sn-glycero-3-phosphoglycerol (n-C18:1) transporter via facilitated diffusion (periplasm) | 2-Acyl-sn-glycero-3-phosphoglycerol (n-C18:1) [periplasm] => 2-Acyl-sn-glycero-3-phosphoglycerol (n-C18:1) [cytosol] | several | - | - | -
Cisaconitate transport periplasm | Cis-Aconitate [periplasm] => Cis-Aconitate [cytosol] | several | - | bin2_fa_25 | -
D-alanyl-D-alanine (DalaDala) transport via ABC system (periplasm) | D-Alanyl-D-alanine [periplasm] + ATP [cytosol] + H2O [cytosol] => ADP [cytosol] + D-Alanyl-D-alanine [cytosol] + H+ [cytosol] + Phosphate [cytosol] | several | - | bin2_fa_12 | -
L-aspartate transport via ABC system (periplasm) | L-Aspartate [periplasm] + ATP [cytosol] + H2O [cytosol] => ADP [cytosol] + L-Aspartate [cytosol] + H+ [cytosol] + Phosphate [cytosol] | several | 3.6.3.21 | bin2_fa_113 | -
Beta-alanine transport in via proton symport (periplasm) | Beta-Alanine [periplasm] + H+ [periplasm] => Beta-Alanine [cytosol] + H+ [cytosol] | several | - | bin2_fa_54 or bin2_fa_87 | -
Lysine/Cadaverine antiporter (periplasm) | 1,5-Diaminopentane [cytosol] + H+ [periplasm] + L-Lysine [periplasm] => 1,5-Diaminopentane [periplasm] + H+ [cytosol] + L-Lysine [cytosol] | several | - | - | -
L-Cysteinylglycine (Cys-Gly) transport via ABC system (periplasm) | ATP [cytosol] + Cys Gly [periplasm] + H2O [cytosol] => ADP [cytosol] + Cys Gly [cytosol] + H+ [cytosol] + Phosphate [cytosol] | several | - | bin2_fa_12 | -
Choline transport via proton symport (periplasm) | Choline [periplasm] + H+ [periplasm] => Choline [cytosol] + H+ [cytosol] | several | - | bin2_fa_76 | -
CO2 transporter via diffusion (periplasm) | CO2 [periplasm] <=> CO2 [cytosol] | several | - | none (spontaneous) | -
L-carnitine outward transport (H+ antiport) | L-Carnitine [periplasm] + H+ [periplasm] => L-Carnitine [cytosol] + H+ [cytosol] | several | - | bin2_fa_89 | -
Crotonobetaine transport via ABC system (periplasm) | ATP [cytosol] + Crotonobetaine [periplasm] + H2O [cytosol] => ADP [cytosol] + Crotonobetaine [cytosol] + H+ [cytosol] + Phosphate [cytosol] | several | - | - | -
Cronobetaine outward transport (H+ antiport) | Crotonobetaine [periplasm] + H+ [periplasm] <=> Crotonobetaine [cytosol] + H+ [cytosol] | several | - | bin2_fa_89 | -
Cyanate transport via proton symport  periplasm | Hydrogen cyanide [periplasm] + H+ [periplasm] => Hydrogen cyanide [cytosol] + H+ [cytosol] | several | - | bin2_fa_55 | -
D-alanine transport in via proton symport (periplasm) | D-Alanine [periplasm] + H+ [periplasm] => D-Alanine [cytosol] + H+ [cytosol] | several | - | bin2_fa_54 | -
D-serine transport in via proton symport (periplasm) | H+ [periplasm] + D-Serine [periplasm] => H+ [cytosol] + D-Serine [cytosol] | several | - | bin2_fa_54 | -
Formate transport via diffusion (cytoplasm to periplasm) | Formate [cytosol] => Formate [periplasm] | several | - | - | -
Sn-glycerol-3-phosphoethanolamine transport via ABC system (periplasm) | ATP [cytosol] + Sn-Glycero-3-phosphoethanolamine [periplasm] + H2O [cytosol] => ADP [cytosol] + Sn-Glycero-3-phosphoethanolamine [cytosol] + H+ [cytosol] + Phosphate [cytosol] | several | - | bin2_fa_120 | -
Sn-glycerol-3-phosphoglycerol transport via ABC system (periplasm) | ATP [cytosol] + Glycerophosphoglycerol [periplasm] + H2O [cytosol] => ADP [cytosol] + Glycerophosphoglycerol [cytosol] + H+ [cytosol] + Phosphate [cytosol] | several | - | bin2_fa_120 | -
Glycaldehyde transport via ABC system  periplasm | ATP [cytosol] + Glycolaldehyde [periplasm] + H2O [cytosol] => ADP [cytosol] + Glycolaldehyde [cytosol] + H+ [cytosol] + Phosphate [cytosol] | several | - | - | -
D-glucose transport via ABC system (periplasm) | ATP [cytosol] + D-Glucose [periplasm] + H2O [cytosol] => ADP [cytosol] + D-Glucose [cytosol] + H+ [cytosol] + Phosphate [cytosol] | several | 3.6.3.17 | bin2_fa_120 | -
L-glutamine transport via ABC system (periplasm) | ATP [cytosol] + L-Glutamine [periplasm] + H2O [cytosol] => ADP [cytosol] + L-Glutamine [cytosol] + H+ [cytosol] + Phosphate [cytosol] | several | 3.6.3.21 | bin2_fa_60 or (bin2_fa_113 and bin2_fa_60) | -
L-glutamate transport via ABC system (periplasm) | ATP [cytosol] + L-Glutamate [periplasm] + H2O [cytosol] => ADP [cytosol] + L-Glutamate [cytosol] + H+ [cytosol] + Phosphate [cytosol] | several | 3.6.3.21 | bin2_fa_113 | -
4-aminobutyrate/glutamate antiport (periplasm) | 4-Aminobutanoate [cytosol] + L-Glutamate [periplasm] <=> 4-Aminobutanoate [periplasm] + L-Glutamate [cytosol] | several | - | - | -
4-aminobutyrate transport in via proton symport (periplasm) | 4-Aminobutanoate [periplasm] + H+ [periplasm] => 4-Aminobutanoate [cytosol] + H+ [cytosol] | several | - | bin2_fa_87 | -
Glycine betaine transport via proton symport (periplasm) | Glycine betaine [periplasm] + H+ [periplasm] => Glycine betaine [cytosol] + H+ [cytosol] | several | - | bin2_fa_89 | -
Sn-Glycerol 3-phosphate transport via ABC system (periplasm) | ATP [cytosol] + Glycerol 3-phosphate [periplasm] + H2O [cytosol] => ADP [cytosol] + Glycerol 3-phosphate [cytosol] + H+ [cytosol] + Phosphate [cytosol] | several | 3.6.3.20 | bin2_fa_120 | -
H2O transport via diffusion (periplasm) | H2O [periplasm] <=> H2O [cytosol] | several | - | none (spontaneous) | -
Mercury  Hg2  transport via diffusion  periplasm to cytoplasm | Mercury charged 2 [periplasm] => Mercury charged 2 [cytosol] | several | - | - | -
Isocitrate transport periplasm | Isocitrate [periplasm] => Isocitrate [cytosol] | several | - | bin2_fa_25 | -
Indole transport via proton symport, irreversible (periplasm) | H+ [periplasm] + Indole [periplasm] => H+ [cytosol] + Indole [cytosol] | several | - | bin2_fa_42 | -
L-alanyl-D-glutamate transport in via proton symport (periplasm) | L-alanine-D-glutamate [periplasm] + H+ [periplasm] => L-alanine-D-glutamate [cytosol] + H+ [cytosol] | several | - | bin2_fa_53 | -
L-alanyl-L-glutamate transport in via proton symport (periplasm) | L-alanine-L-glutamate [periplasm] + H+ [periplasm] => L-alanine-L-glutamate [cytosol] + H+ [cytosol] | several | - | bin2_fa_53 | -
Maltohexaose transport via ABC system (periplasm) | ATP [cytosol] + H2O [cytosol] + Maltohexaose [periplasm] => ADP [cytosol] + H+ [cytosol] + Maltohexaose [cytosol] + Phosphate [cytosol] | several | - | bin2_fa_120 | -
Maltose transport via ABC system (periplasm) | ATP [cytosol] + H2O [cytosol] + Maltose [periplasm] => ADP [cytosol] + H+ [cytosol] + Maltose [cytosol] + Phosphate [cytosol] | several | 3.6.3.19 | bin2_fa_120 | -
Methanol reversible transport via diffusion (periplasm) | Methanol [periplasm] <=> Methanol [cytosol] | several | - | none (spontaneous) | -
D-methionine transport via ABC system (periplasm) | ATP [cytosol] + H2O [cytosol] + D-Methionine [periplasm] => ADP [cytosol] + H+ [cytosol] + D-Methionine [cytosol] + Phosphate [cytosol] | several | - | bin2_fa_82 | -
L-methionine transport via ABC system (periplasm) | ATP [cytosol] + H2O [cytosol] + L-Methionine [periplasm] => ADP [cytosol] + H+ [cytosol] + L-Methionine [cytosol] + Phosphate [cytosol] | several | - | bin2_fa_82 | -
Mannitol transport via PEP:Pyr PTS (periplasm) | D-Mannitol [periplasm] + Phosphoenolpyruvate [cytosol] => D-Mannitol 1-phosphate [cytosol] + Pyruvate [cytosol] | several | - | bin2_fa_23 | -
Ammonia transport out via proton antiport | H+ [periplasm] + Ammonium [cytosol] => H+ [cytosol] + Ammonium [periplasm] | several | - | bin2_fa_3 | -
Phosphatidate transport via ABC system (n-C12:0, periplasm) | ATP [cytosol] + H2O [cytosol] + 1,2-didodecanoyl-sn-glycerol 3-phosphate [cytosol] => ADP [cytosol] + H+ [cytosol] + 1,2-didodecanoyl-sn-glycerol 3-phosphate [periplasm] + Phosphate [cytosol] | several | - | - | -
Phosphatidate transport via ABC system (n-C14:1, periplasm) | ATP [cytosol] + H2O [cytosol] + 1,2-ditetradec-7-enoyl-sn-glycerol 3-phosphate [cytosol] => ADP [cytosol] + H+ [cytosol] + 1,2-ditetradec-7-enoyl-sn-glycerol 3-phosphate [periplasm] + Phosphate [cytosol] | several | - | - | -
Phosphatidate transport via ABC system (n-C16:1, periplasm) | ATP [cytosol] + H2O [cytosol] + 1,2-dihexadec-9-enoyl-sn-glycerol 3-phosphate [cytosol] => ADP [cytosol] + H+ [cytosol] + 1,2-dihexadec-9-enoyl-sn-glycerol 3-phosphate [periplasm] + Phosphate [cytosol] | several | - | - | -
Phosphatidylethanolamine transport via ABC system (n-C12:0, periplasm) | ATP [cytosol] + H2O [cytosol] + Phosphatidylethanolamine (didodecanoyl, n-C12:0) [cytosol] => ADP [cytosol] + H+ [cytosol] + Phosphatidylethanolamine (didodecanoyl, n-C12:0) [periplasm] + Phosphate [cytosol] | several | - | - | -
Phosphatidylethanolamine transport via ABC system (n-C14:1, periplasm) | ATP [cytosol] + H2O [cytosol] + Phosphatidylethanolamine (ditetradec-7-enoyl, n-C14:1) [cytosol] => ADP [cytosol] + H+ [cytosol] + Phosphatidylethanolamine (ditetradec-7-enoyl, n-C14:1) [periplasm] + Phosphate [cytosol] | several | - | - | -
Phosphatidylethanolamine transport via ABC system (n-C16:1, periplasm) | ATP [cytosol] + H2O [cytosol] + Phosphatidylethanolamine (dihexadec-9enoyl, n-C16:1) [cytosol] => ADP [cytosol] + H+ [cytosol] + Phosphatidylethanolamine (dihexadec-9enoyl, n-C16:1) [periplasm] + Phosphate [cytosol] | several | - | - | -
Phosphatidylethanolamine transport via ABC system (n-C18:0, periplasm) | ATP [cytosol] + H2O [cytosol] + Phosphatidylethanolamine (dioctadecanoyl, n-C18:0) [cytosol] => ADP [cytosol] + H+ [cytosol] + Phosphatidylethanolamine (dioctadecanoyl, n-C18:0) [periplasm] + Phosphate [cytosol] | several | - | - | -
Phosphatidylglycerol transport via ABC system (n-C12:0, periplasm) | ATP [cytosol] + H2O [cytosol] + Phosphatidylglycerol (didodecanoyl, n-C12:0) [cytosol] => ADP [cytosol] + H+ [cytosol] + Phosphatidylglycerol (didodecanoyl, n-C12:0) [periplasm] + Phosphate [cytosol] | several | - | - | -
Phosphatidylglycerol transport via ABC system (n-C14:1, periplasm) | ATP [cytosol] + H2O [cytosol] + Phosphatidylglycerol (ditetradec-7-enoyl, n-C14:1) [cytosol] => ADP [cytosol] + H+ [cytosol] + Phosphatidylglycerol (ditetradec-7-enoyl, n-C14:1) [periplasm] + Phosphate [cytosol] | several | - | - | -
Phosphatidylglycerol transport via ABC system (n-C16:1, periplasm) | ATP [cytosol] + H2O [cytosol] + Phosphatidylglycerol (dihexadec-9-enoyl, n-C16:1) [cytosol] => ADP [cytosol] + H+ [cytosol] + Phosphatidylglycerol (dihexadec-9-enoyl, n-C16:1) [periplasm] + Phosphate [cytosol] | several | - | - | -
Phosphatidylglycerol transport via ABC system (n-C18:1, periplasm) | ATP [cytosol] + H2O [cytosol] + Phosphatidylglycerol (dioctadec-11-enoyl, n-C18:1) [cytosol] => ADP [cytosol] + H+ [cytosol] + Phosphatidylglycerol (dioctadec-11-enoyl, n-C18:1) [periplasm] + Phosphate [cytosol] | several | - | - | -
L-Prolinylglycine (Pro-Gly) transport via ABC system (periplasm) | ATP [cytosol] + H2O [cytosol] + L-Prolinylglycine [periplasm] => ADP [cytosol] + H+ [cytosol] + Phosphate [cytosol] + L-Prolinylglycine [cytosol] | several | - | bin2_fa_12 | -
L-proline reversible transport via proton symport (periplasm) | H+ [periplasm] + L-Proline [periplasm] => H+ [cytosol] + L-Proline [cytosol] | several | - | bin2_fa_89 | -
Putrescine transport in via proton symport | H+ [periplasm] + Putrescine [periplasm] => H+ [cytosol] + Putrescine [cytosol] | several | - | bin2_fa_27 | -
R 3 Hydroxy acid transport diffusion C101   periplasm | 3 Hydroxy 4Z decenic acid [periplasm] <=> 3 Hydroxy 4Z decenic acid [cytosol] | several | - | - | -
Sucrose transport via PEP:Pyr  (periplasm) | Phosphoenolpyruvate [cytosol] + Sucrose [periplasm] => Pyruvate [cytosol] + Sucrose 6-phosphate [cytosol] | several | - | bin2_fa_88 | -
Thiocyanate transport via diffusion  periplasm to periplasm | Thiocyanate [periplasm] <=> Thiocyanate [cytosol] | several | - | none (spontaneous) | -
Trinitrotoluene transport via diffusion  periplasm to cytosol  irreversible | 2 4 6 Trinitrotoluene [periplasm] => 2 4 6 Trinitrotoluene [cytosol] | several | - | - | -
L-alanine transport in via proton symport (periplasm) | L-Alanine [periplasm] + H+ [periplasm] => L-Alanine [cytosol] + H+ [cytosol] | several | - | bin2_fa_54 | -
L-alanine export via facilited diffusion | L-Alanine [cytosol] => L-Alanine [periplasm] | several | - | - | -
Arsenate reversible transport via symport (periplasm) | Arsenate [periplasm] + H+ [periplasm] => Arsenate [cytosol] + H+ [cytosol] | several | - | bin2_fa_99 | -
Arsenate transporter via sodium antiport (periplasm) | Arsenate [cytosol] + Sodium [periplasm] => Arsenate [periplasm] + Sodium [cytosol] | several | - | - | -
Citrate transport out via proton antiport (periplasm) | Citrate [cytosol] + H+ [periplasm] => Citrate [periplasm] + H+ [cytosol] | several | - | - | -
Citrate proton symport periplasm | Citrate [periplasm] + H+ [periplasm] => Citrate [cytosol] + H+ [cytosol] | several | - | bin2_fa_134 | -
Citrate transport periplasm | Citrate [periplasm] => Citrate [cytosol] | several | - | bin2_fa_25 | -
D-carnitine outward transport (H+ antiport) | D-Carnitine [periplasm] + H+ [periplasm] => D-Carnitine [cytosol] + H+ [cytosol] | several | - | bin2_fa_89 | -
L-carnitine/D-carnitine antiporter (periplasm) | D-Carnitine [cytosol] + L-Carnitine [periplasm] => D-Carnitine [periplasm] + L-Carnitine [cytosol] | several | - | - | -
Glycine transport in via proton symport (periplasm) | Glycine [periplasm] + H+ [periplasm] => Glycine [cytosol] + H+ [cytosol] | several | - | bin2_fa_54 | -
Glycine transport via facillitated diffusion | Glycine [cytosol] <=> Glycine [periplasm] | several | - | - | -
Glutathione export via ABC system (cytoplasm to periplasm) | ATP [cytosol] + Reduced glutathione [cytosol] + H2O [cytosol] => ADP [cytosol] + Reduced glutathione [periplasm] + H+ [cytosol] + Phosphate [cytosol] | several | - | - | -
Reduced glutathione via ABC system (periplasm) | ATP [cytosol] + Reduced glutathione [periplasm] + H2O [cytosol] => ADP [cytosol] + Reduced glutathione [cytosol] + H+ [cytosol] + Phosphate [cytosol] | several | - | bin2_fa_83 | -
Uracil transport in via proton symport (periplasm) | H+ [periplasm] + Uracil [periplasm] => H+ [cytosol] + Uracil [cytosol] | several | - | bin2_fa_54 | -
Uracil export via facillitated diffusion (periplasm) | Uracil [cytosol] => Uracil [periplasm] | several | - | - | -

Genes: bin2_fa_87, bin2_fa_25, bin2_fa_12, bin2_fa_54, bin2_fa_99, bin2_fa_113, bin2_fa_76, bin2_fa_134, bin2_fa_89, bin2_fa_55, bin2_fa_120, bin2_fa_60, bin2_fa_83, bin2_fa_42, bin2_fa_53, bin2_fa_82, bin2_fa_23, bin2_fa_3, bin2_fa_27, bin2_fa_88